A KEGG organism pathway
Organism: Candidate division TM6 bacterium GW2011_GWF2_28_16 (Prokaryotes > Bacteria > Bacteria incertae sedis > Bacteria candidate phyla)
Genes are placed on KEGG's reference pathway by orthology. The organism may not use every step.
Only part of this genome's gene assignments is listed here.

[Genes]
  mnmA (US01_C0001G0246): tRNA-specific 2-thiouridylase MnmA, tRNA-specific 2-thiouridylase [K00566; EC 2.8.1.13]

This pathway is Sulfur relay system - Candidate division TM6 bacterium GW2011_GWF2_28_16.
KEGG pathway tmg04122
Class: Genetic Information Processing > Folding, sorting and degradation
